Peptidoglycan biosynthesis in Christensenella minuta
Subsystem of 626937.0 (lanl/friendlyNets), a genome-scale metabolic model of Christensenella minuta. It holds 7 reactions and 5 genes.
The model file names no subsystems; reactions are grouped by the subsystem or pathway that their identifiers have in BiGG, VMH, KEGG or MetaCyc, so a group may be only a fragment of its pathway.

1. UDP-N-acetylmuramoyl-L-alanyl-D-glutamyl-L-lysine:alanyl-D-alanine, EC 6.3.2.10
   Ala-Ala + UDP-N-acetylmuramoyl-L-alanyl-gamma-D-glutamyl-L-lysine + ATP -> ADP + Phosphate + H+ + UDPMurAc(oyl-L-Ala-D-gamma-Glu-L-Lys-D-Ala-D-Ala)  (cytosol)
   Genes: B1H56_RS08895 [WP_066522489.1]

2. UDPMurAc(oyl-L-Ala-D-gamma-Glu-L-Lys-D-Ala-D-Ala):undecaprenyl-phosphate phospho-N-acetylmuramoyl-pentapeptide-transferase, EC 2.7.8.13
   Undecaprenylphosphate + UDPMurAc(oyl-L-Ala-D-gamma-Glu-L-Lys-D-Ala-D-Ala) <-> MurAc(oyl-L-Ala-D-gamma-Glu-L-Lys-D-Ala-D-Ala)-diphospho- undecaprenol + UMP  (cytosol)
   Genes: mraY [WP_066521310.1]

3. UDP-N-acetylmuramoyl-L-alanyl-gamma-D-glutamyl-meso-2,6-diaminopimeloyl-D-alanyl-D-alanine:undecaprenyl-phosphate phospho-N-acetylmuramoyl-pentapeptide-transferase, EC 2.7.8.13
   UDP-N-acetylmuramoyl-L-alanyl-D-glutamyl-6-carboxy-L-lysyl-D-alanyl- D-alanine + Undecaprenylphosphate <-> UMP + Undecaprenyl-diphospho-N-acetylmuramoyl-L-alanyl-D-glutamyl-meso-2-6-diaminopimeloyl-D-alanyl-D-alanine  (cytosol)
   Genes: mraY [WP_066521310.1]

4. UDP-N-acetyl-D-glucosamine:undecaprenyl-diphospho-N-acetylmuramoyl-L-alanyl-gamma-D-glutamyl-meso-2,6-diaminopimeloyl-D-alanyl-D-alanine 4-beta-N-acetylglucosaminlytransferase, EC 2.4.1.227
   UDP-N-acetylglucosamine + Undecaprenyl-diphospho-N-acetylmuramoyl-L-alanyl-D-glutamyl-meso-2-6-diaminopimeloyl-D-alanyl-D-alanine <-> UDP + Undecaprenyl-diphospho-N-acetylmuramoyl--N-acetylglucosamine-L-ala-D-glu-meso-2-6-diaminopimeloyl-D-ala-D-ala  (cytosol)
   Genes: B1H56_RS06385 [WP_066517650.1]

5. UDP-N-acetyl-D-glucosamine:N-acetyl-alpha-D-muramyl(oyl-L-Ala-gamma-D-Glu-L-Lys-D-Ala-D-Ala)-diphosphoundecaprenol 4-beta-N-acetylglucosaminlytransferase, EC 2.4.1.227
   UDP-N-acetylglucosamine + MurAc(oyl-L-Ala-D-gamma-Glu-L-Lys-D-Ala-D-Ala)-diphospho- undecaprenol <-> UDP + Undecaprenyl-diphospho-N-acetylmuramoyl-(N-acetylglucosamine)-L-alanyl-gamma-D-glutamyl-L-lysyl-D-alanyl-D-alanine  (cytosol)
   Genes: B1H56_RS06385 [WP_066517650.1]

6. Undecaprenyl-diphospho-N-acetylmuramoyl-(N-acetylglucosamine)-L-alanyl-gamma-D-glutamyl-L-lysyl-D-alanyl-D-alanine:ammonia ligase (ADP-forming), EC 6.3.5.-
   Undecaprenyl-diphospho-N-acetylmuramoyl-(N-acetylglucosamine)-L-alanyl-gamma-D-glutamyl-L-lysyl-D-alanyl-D-alanine + ATP + NH3 -> Undecaprenyl-diphospho-N-acetylmuramoyl-(N-acetylglucosamine)-L-alanyl-D-isoglutaminyl-L-lysyl-D-alanyl-D-alanine + ADP + Phosphate + H+  (cytosol)
   Genes: glnA [WP_066523061.1]

7. Undecaprenyl-diphosphate phosphohydrolase, EC 3.6.1.27
   H2O + Bactoprenyl diphosphate -> Phosphate + 2 H+ + Undecaprenylphosphate  (cytosol)
   Genes: B1H56_RS11475 [WP_066519932.1]